Lysine biosynthesis in Klebsiella pneumoniae KCTC 2242
Subsystem of Path2Models BMID000000142801, a genome-scale metabolic model of Klebsiella pneumoniae KCTC 2242. It holds 15 reactions and 18 genes.
The model assigns no subsystems; reactions are grouped by the KEGG pathway of their KEGG reaction, so a group may be only a fragment of its pathway. Arrows are two-way because the pipeline did not curate directions.

- ATP + L-aspartate(1-) <=> 4-phosphonato-L-aspartic acid(2-) + ADP in the intracellular. ATP:L-aspartate 4-phosphotransferase (EC 2.7.2.4), encoded by KPN2242_00100 or KPN2242_02430 or KPN2242_24215. KEGG R00480.
- H(+) + 4-phosphonato-L-aspartic acid(2-) + NADPH <=> L-aspartate 4-semialdehyde + NADP(+) + phosphate in the intracellular. L-Aspartate-4-semialdehyde:NADP+ oxidoreductase (phosphorylating) (EC 1.2.1.11), encoded by KPN2242_11745 or KPN2242_22015. KEGG R02291.
- H(+) + NADH(2-) + L-aspartate 4-semialdehyde <=> L-homoserine zwitterion + NAD(+) in the intracellular. L-Homoserine:NAD+ oxidoreductase (EC 1.1.1.3), encoded by KPN2242_02430 or KPN2242_24215. KEGG R01773.
- H(+) + L-aspartate 4-semialdehyde + NADPH <=> L-homoserine zwitterion + NADP(+) in the intracellular. L-homoserine:NADP+ oxidoreductase (EC 1.1.1.3), encoded by KPN2242_02430 or KPN2242_24215. KEGG R01775.
- H(+) + NADPH + (S)-2,3-dihydrodipicolinate <=> (S)-2,3,4,5-tetrahydrodipicolinate(2-) + NADP(+) in the intracellular. 2,3,4,5-Tetrahydrodipicolinate:NADP+ oxidoreductase (EC 1.3.1.26), encoded by KPN2242_02620. KEGG R04199.
- H(+) + NADH(2-) + (S)-2,3-dihydrodipicolinate <=> (S)-2,3,4,5-tetrahydrodipicolinate(2-) + NAD(+) in the intracellular. 2,3,4,5-Tetrahydrodipicolinate:NAD+ oxidoreductase (EC 1.3.1.26), encoded by KPN2242_02620. KEGG R04198.
- H2O + (S)-2,3,4,5-tetrahydrodipicolinate(2-) + succinyl-CoA(5-) <=> CoA + L-2-succinylamino-6-oxoheptanedioate(3-) in the intracellular. Succinyl-CoA:2,3,4,5-tetrahydropyridine-2,6-dicarboxylate N-succinyltransferase (EC 2.3.1.117), encoded by KPN2242_03345. KEGG R04365.
- L-2-succinylamino-6-oxoheptanedioate(3-) + L-glutamate <=> N-(3-carboxylatopropionyl)-LL-2,6-diaminopimelate(2-) + 2-oxoglutarate in the intracellular. N-Succinyl-L-2,6-diaminoheptanedioate:2-oxoglutarate amino-transferase (EC 2.6.1.17), encoded by KPN2242_21740. KEGG R04475.
- succinate(2-) + (2S,6S)-2,6-diaminopimelic acid dizwitterion <=> N-(3-carboxylatopropionyl)-LL-2,6-diaminopimelate(2-) + H2O in the intracellular. N-Succinyl-LL-2,6-diaminoheptanedioate amidohydrolase (EC 3.5.1.18), encoded by KPN2242_11555 or KPN2242_17090. KEGG R02734.
- pyruvate + L-aspartate 4-semialdehyde <=> H(+) + H2O + (4S)-4-hydroxy-2,3,4,5-tetrahydro-(2S)-dipicolinate in the intracellular. L-aspartate-4-semialdehyde hydro-lyase [adding pyruvate and cyclizing; (2S,4S)-4-hydroxy-2,3,4,5-tetrahydrodipicolinate-forming] (EC 4.3.3.-, 4.3.3.7), encoded by KPN2242_11005 or KPN2242_15010 or KPN2242_17125. KEGG R10147.
- H(+) + UDP-N-acetylmuramoyl-L-alanyl-D-glutamyl-6-carboxy-L-lysyl-D-alanyl-D-alanine + ADP + phosphate <=> UDP-N-acetylmuramoyl-L-alanyl-D-gamma-glutamyl-meso-2,6-diaminoheptanedioate(4-) + ATP + D-alanyl-D-alanine in the intracellular. UDP-N-acetylmuramoyl-L-alanyl-D-glutamyl-meso-2,6-diaminoheptanedioate:D-alanyl-D-alanine ligase(ADP-forming) (EC 6.3.2.10, 6.3.2.15), encoded by KPN2242_02885. KEGG R04617.
- H(+) + UDP-N-acetylmuramoyl-L-alanyl-D-gamma-glutamyl-meso-2,6-diaminoheptanedioate(4-) + ADP + phosphate <=> ATP + meso-2,6-diaminopimelic acid dizwitterion + UDP-N-acetylmuramoyl-L-alanyl-D-glutamate(4-) in the intracellular. UDP-N-acetylmuramoyl-L-alanyl-D-glutamate:(L)-meso-2,6-diaminoheptanedioate gamma-ligase (ADP-forming) (EC 6.3.2.13), encoded by KPN2242_02880. KEGG R02788.
- (2S,6S)-2,6-diaminopimelic acid dizwitterion <=> meso-2,6-diaminopimelic acid dizwitterion in the intracellular. LL-2,6-Diaminoheptanedioate 2-epimerase (EC 5.1.1.7), encoded by KPN2242_24540. KEGG R02735.
- H(+) + meso-2,6-diaminopimelic acid dizwitterion <=> CO(2) + L-lysinium(1+) in the intracellular. meso-2,6-diaminoheptanedioate carboxy-lyase (L-lysine-forming) (EC 4.1.1.20), encoded by KPN2242_19215. KEGG R00451.
- H2O + but-1-ene-1,2,4-tricarboxylate <=> (2R)-homocitrate in the intracellular. 2-Hydroxybutane-1,2,4-tricarboxylate hydro-lyase (EC 4.2.1.114, 4.2.1.36, 4.2.1.79), encoded by KPN2242_09490. KEGG R03444.

Genes: KPN2242_00100, KPN2242_02430, KPN2242_24215, KPN2242_11745, KPN2242_22015, KPN2242_02885, KPN2242_11005, KPN2242_15010, KPN2242_17125, KPN2242_02620, KPN2242_03345, KPN2242_21740, KPN2242_11555, KPN2242_17090, KPN2242_24540, KPN2242_19215, KPN2242_02880, KPN2242_09490